One subsystem of iCTB272 (ssbio/c_trachomatis), a genome-scale metabolic model of an organism or community that the file does not name: 49 reactions and 8 genes.
The model file names no subsystems; reactions are grouped by the subsystem or pathway that their identifiers have in BiGG, VMH, KEGG or MetaCyc, so a group may be only a fragment of its pathway.

1. 2-acyl-glycerophospho-glycerol acyltransferase (n-C18:1), EC 2.3.1.40
   ATP + octadecenoate + 2-Acyl-sn-glycero-3-phosphoglycerol octadec-11-enoyl → PPi + AMP + H+ + Phosphatidylglycerol dioctadec-11-enoyl  (cytosol)
   Genes: CTL0145

2. 2-acyl-glycerophospho-ethanolamine acyltransferase (n-C14:1), EC 2.3.1.40
   ATP + tetradecenoate + 2-Acyl-sn-glycero-3-phosphoethanolamine tetradec-7-enoyl → PPi + AMP + H+ + phosphatidylethanolamine ditetradec-7-enoyl  (cytosol)
   Genes: CTL0145

3. CDP-diacylglycerol synthetase (n-C14:1), EC 2.7.7.41
   CTP + 1,2-ditetradec-7-enoyl-sn-glycerol 3-phosphate → PPi + H+ + CDP-1,2-ditetradec-7-enoylglycerol  (cytosol)
   Genes: CTL0719

4. Phosphatidylglycerol synthase (n-C14:1), EC 2.7.8.5
   Glycerol-3-phosphate + CDP-1,2-ditetradec-7-enoylglycerol ⇌ CMP + Phosphatidylglycerophosphate ditetradec-7-enoyl  (cytosol)
   Genes: CTL0166

5. Phosphatidylserine syntase (n-C14:1), EC 2.7.8.8
   L-Serine + CDP-1,2-ditetradec-7-enoylglycerol → CMP + 2 H+ + phosphatidylserine ditetradec-7-enoyl  (cytosol)
   Genes: CTL0200

6. Phosphatidylserine decarboxylase (n-C14:1), EC 4.1.1.65
   2 H+ + phosphatidylserine ditetradec-7-enoyl → CO2 + phosphatidylethanolamine ditetradec-7-enoyl  (cytosol)
   Genes: CTL0068

7. 2-acyl-glycerophospho-ethanolamine acyltransferase (n-C18:0), EC 2.3.1.40
   ATP + ocdca + 2-Acyl-sn-glycero-3-phosphoethanolamine (n-C18:0) → PPi + AMP + H+ + phosphatidylethanolamine dioctadecanoyl  (cytosol)
   Genes: CTL0145

8. 2-acyl-glycerophospho-glycerol acyltransferase (n-C18:0), EC 2.3.1.40
   ATP + ocdca + 2-Acyl-sn-glycero-3-phosphoglycerol octadecanoyl → PPi + AMP + H+ + Phosphatidylglycerol dioctadecanoyl  (cytosol)
   Genes: CTL0145

9. sn-Glycerol-3-phosphate:NADP+ 2-oxidoreductase, EC 1.1.1.94
   NADP + Glycerol-3-phosphate ⇌ NADPH + H+ + Glycerone-phosphate  (cytosol)

10. sn-Glycerol-3-phosphate:NAD+ 2-oxidoreductase, EC 1.1.1.8, 1.1.1.94
   NAD + Glycerol-3-phosphate ⇌ NADH + H+ + Glycerone-phosphate  (cytosol)

11. glycerol-3-phosphate acyltransferase (C18:0), EC 2.3.1.15
   H+ + Glycerol-3-phosphate + Octadecanoyl-ACP → ACP + 1-octadecanoyl-sn-glycerol 3-phosphate  (cytosol)
   Genes: CTL0177

12. 2-acyl-glycerophospho-glycerol acyltransferase (n-C16:1), EC 2.3.1.40
   ATP + hexadecenoate + 2-Acyl-sn-glycero-3-phosphoglycerol hexadec-9-enoyl → PPi + AMP + H+ + Phosphatidylglycerol dihexadec-9-enoyl  (cytosol)
   Genes: CTL0145

13. CDP-diacylglycerol synthetase (n-C12:0), EC 2.7.7.41
   CTP + 1,2-didodecanoyl-sn-glycerol 3-phosphate → PPi + H+ + CDP-1,2-didodecanoylglycerol  (cytosol)
   Genes: CTL0719

14. Phosphatidylserine syntase (n-C12:0), EC 2.7.8.8
   L-Serine + CDP-1,2-didodecanoylglycerol → CMP + 2 H+ + phosphatidylserine didodecanoyl  (cytosol)
   Genes: CTL0200

15. Phosphatidylserine decarboxylase (n-C12:0), EC 4.1.1.65
   2 H+ + phosphatidylserine didodecanoyl → CO2 + phosphatidylethanolamine didodecanoyl  (cytosol)
   Genes: CTL0068

16. Phosphatidylglycerol synthase (n-C12:0), EC 2.7.8.5
   Glycerol-3-phosphate + CDP-1,2-didodecanoylglycerol ⇌ CMP + Phosphatidylglycerophosphate didodecanoyl  (cytosol)
   Genes: CTL0166

17. glycerol-3-phosphate acyltransferase (C12:0), EC 2.3.1.15
   Glycerol-3-phosphate + Dodecanoyl-ACP → ACP + 1-dodecanoyl-sn-glycerol 3-phosphate  (cytosol)
   Genes: CTL0177 or CTL0492

18. 2-acyl-glycerophospho-glycerol acyltransferase (n-C16:0), EC 2.3.1.40
   ATP + Palmitate + 2-Acyl-sn-glycero-3-phosphoglycerol hexadecanoyl → PPi + AMP + H+ + Phosphatidylglycerol dihexadecanoyl  (cytosol)
   Genes: CTL0145

19. CDP-diacylglycerol synthetase (n-C16:1), EC 2.7.7.41
   CTP + 1,2-dihexadec-9-enoyl-sn-glycerol 3-phosphate → PPi + H+ + CDP-1,2-dihexadec-9-enoylglycerol  (cytosol)
   Genes: CTL0719

20. Phosphatidylserine syntase (n-C16:1), EC 2.7.8.8
   L-Serine + CDP-1,2-dihexadec-9-enoylglycerol → CMP + 2 H+ + phosphatidylserine dihexadec-9-enoyl  (cytosol)
   Genes: CTL0200

21. Phosphatidylserine decarboxylase (n-C16:1), EC 4.1.1.65
   2 H+ + phosphatidylserine dihexadec-9-enoyl → CO2 + phosphatidylethanolamine dihexadec-9enoyl  (cytosol)
   Genes: CTL0068

22. Phosphatidylglycerol synthase (n-C16:1), EC 2.7.8.5
   Glycerol-3-phosphate + CDP-1,2-dihexadec-9-enoylglycerol ⇌ CMP + Phosphatidylglycerophosphate dihexadec-9-enoyl  (cytosol)
   Genes: CTL0166

23. 2-acyl-glycerophospho-ethanolamine acyltransferase (n-C16:0), EC 2.3.1.40
   ATP + Palmitate + 2-Acyl-sn-glycero-3-phosphoethanolamine (n-C16:0) → PPi + AMP + H+ + phosphatidylethanolamine dihexadecanoyl  (cytosol)
   Genes: CTL0145

24. glycerol-3-phosphate acyltransferase (C14:0), EC 2.3.1.15
   Glycerol-3-phosphate + Myristoyl-ACP → ACP + 1-tetradecanoyl-sn-glycerol 3-phosphate  (cytosol)
   Genes: CTL0177

25. 1-tetradecanoyl-sn-glycerol 3-phosphate O-acyltransferase (n-C14:0), EC 2.3.1.51
   H+ + Myristoyl-ACP + 1-tetradecanoyl-sn-glycerol 3-phosphate → ACP + 1,2-ditetradecanoyl-sn-glycerol 3-phosphate  (cytosol)
   Genes: CTL0721

26. CDP-diacylglycerol synthetase (n-C14:0), EC 2.7.7.41
   CTP + 1,2-ditetradecanoyl-sn-glycerol 3-phosphate → PPi + H+ + CDP-1,2-ditetradecanoylglycerol  (cytosol)
   Genes: CTL0719

27. Phosphatidylserine syntase (n-C14:0), EC 2.7.8.8
   L-Serine + CDP-1,2-ditetradecanoylglycerol → CMP + 2 H+ + phosphatidylserine ditetradecanoyl  (cytosol)
   Genes: CTL0200

28. Phosphatidylserine decarboxylase (n-C14:0), EC 4.1.1.65
   2 H+ + phosphatidylserine ditetradecanoyl → CO2 + phosphatidylethanolamine ditetradecanoyl  (cytosol)
   Genes: CTL0068

29. Phosphatidylglycerol synthase (n-C14:0), EC 2.7.8.5
   Glycerol-3-phosphate + CDP-1,2-ditetradecanoylglycerol ⇌ CMP + Phosphatidylglycerophosphate ditetradecanoyl  (cytosol)
   Genes: CTL0166

30. glycerol-3-phosphate acyltransferase (C18:1), EC 2.3.1.15
   2 H+ + Glycerol-3-phosphate + Octadecenoyl-ACP → ACP + 1-octadec-11-enoyl-sn-glycerol 3-phosphate  (cytosol)
   Genes: CTL0177

31. 1-octadec-7-enoyl-sn-glycerol 3-phosphate O-acyltransferase (n-C18:1), EC 2.3.1.51
   H+ + Octadecenoyl-ACP + 1-octadec-11-enoyl-sn-glycerol 3-phosphate → ACP + 1,2-dioctadec-11-enoyl-sn-glycerol 3-phosphate  (cytosol)
   Genes: CTL0721

32. CDP-diacylglycerol synthetase (n-C18:1), EC 2.7.7.41
   CTP + 1,2-dioctadec-11-enoyl-sn-glycerol 3-phosphate → PPi + H+ + CDP-1,2-dioctadec-11-enoylglycerol  (cytosol)
   Genes: CTL0719

33. Phosphatidylglycerol synthase (n-C18:1), EC 2.7.8.5
   Glycerol-3-phosphate + CDP-1,2-dioctadec-11-enoylglycerol ⇌ CMP + Phosphatidylglycerophosphate dioctadec-11-enoyl  (cytosol)
   Genes: CTL0166

34. Phosphatidylserine syntase (n-C18:1), EC 2.7.8.8
   L-Serine + CDP-1,2-dioctadec-11-enoylglycerol → CMP + 2 H+ + phosphatidylserine dioctadec-11-enoyl  (cytosol)
   Genes: CTL0200

35. Phosphatidylserine decarboxylase (n-C18:1), EC 4.1.1.65
   2 H+ + phosphatidylserine dioctadec-11-enoyl → CO2 + phosphatidylethanolamine dioctadec-11-enoyl  (cytosol)
   Genes: CTL0068

36. CDP-diacylglycerol synthetase (n-C16:0), EC 2.7.7.41
   CTP + 1,2-dihexadecanoyl-sn-glycerol 3-phosphate → PPi + H+ + CDP-1,2-dihexadecanoylglycerol  (cytosol)
   Genes: CTL0719

37. Phosphatidylglycerol synthase (n-C16:0), EC 2.7.8.5
   Glycerol-3-phosphate + CDP-1,2-dihexadecanoylglycerol ⇌ CMP + Phosphatidylglycerophosphate dihexadecanoyl  (cytosol)
   Genes: CTL0166

38. Phosphatidylserine syntase (n-C16:0), EC 2.7.8.8
   L-Serine + CDP-1,2-dihexadecanoylglycerol → CMP + 2 H+ + phosphatidylserine dihexadecanoyl  (cytosol)
   Genes: CTL0200

39. Phosphatidylserine decarboxylase (n-C16:0), EC 4.1.1.65
   2 H+ + phosphatidylserine dihexadecanoyl → CO2 + phosphatidylethanolamine dihexadecanoyl  (cytosol)
   Genes: CTL0068

40. 2-acyl-glycerophospho-ethanolamine acyltransferase (n-C18:1), EC 2.3.1.40
   ATP + octadecenoate + 2-Acyl-sn-glycero-3-phosphoethanolamine octadec-11-enoyl → PPi + AMP + H+ + phosphatidylethanolamine dioctadec-11-enoyl  (cytosol)
   Genes: CTL0145

41. glycerol-3-phosphate acyltransferase (C14:1), EC 2.3.1.15
   2 H+ + Glycerol-3-phosphate + Tetradecenoyl-ACP → ACP + 1-tetradec-7-enoyl-sn-glycerol 3-phosphate  (cytosol)
   Genes: CTL0177 or CTL0492

42. glycerol-3-phosphate acyltransferase (C16:1), EC 2.3.1.15
   2 H+ + Glycerol-3-phosphate + Hexadecenoyl-ACP → ACP + 1-hexadec-9-enoyl-sn-glycerol 3-phosphate  (cytosol)
   Genes: CTL0177

43. glycerol-3-phosphate acyltransferase (C16:0), EC 2.3.1.15
   2 H+ + Glycerol-3-phosphate + Palmitoyl-ACP → ACP + 1-hexadecanoyl-sn-glycerol 3-phosphate  (cytosol)
   Genes: CTL0177 or CTL0492

44. diacylglycerol kinase (n-C18:0), EC 2.7.1.107
   ATP + 1,2-Diacyl-sn-glycerol dioctadecanoyl → ADP + 1,2-dioctadecanoyl-sn-glycerol 3-phosphate  (cytosol)

45. CDP-diacylglycerol synthetase (n-C18:0), EC 2.7.7.41
   CTP + 1,2-dioctadecanoyl-sn-glycerol 3-phosphate → PPi + H+ + CDP-1,2-dioctadecanoylglycerol  (cytosol)
   Genes: CTL0719

46. Phosphatidylserine syntase (n-C18:0), EC 2.7.8.8
   L-Serine + CDP-1,2-dioctadecanoylglycerol → CMP + 2 H+ + phosphatidylserine dioctadecanoyl  (cytosol)
   Genes: CTL0200

47. Phosphatidylserine decarboxylase (n-C18:0), EC 4.1.1.65
   2 H+ + phosphatidylserine dioctadecanoyl → CO2 + phosphatidylethanolamine dioctadecanoyl  (cytosol)
   Genes: CTL0068

48. Phosphatidylglycerol synthase (n-C18:0), EC 2.7.8.5
   Glycerol-3-phosphate + CDP-1,2-dioctadecanoylglycerol ⇌ CMP + Phosphatidylglycerophosphate dioctadecanoyl  (cytosol)
   Genes: CTL0166

49. phosphatidylglycerol phosphate phosphatase (n-C18:0), EC 3.1.3.27
   H2O + Phosphatidylglycerophosphate dioctadecanoyl → Phosphate + H+ + Phosphatidylglycerol dioctadecanoyl  (cytosol)

Genes: CTL0145, CTL0721, CTL0719, CTL0200, CTL0068, CTL0177, CTL0166, CTL0492

Subsystem: Glycerophospholipid metabolism